Methane metabolism in Latilactobacillus sakei
Subsystem of Lactobacillus sakei strain RI-412 (Tjmoutinho/Lactobacillus), a genome-scale metabolic model of Latilactobacillus sakei. It holds 3 reactions and 4 genes.
The model file names no subsystems; reactions are grouped by the subsystem or pathway that their identifiers have in BiGG, VMH, KEGG or MetaCyc, so a group may be only a fragment of its pathway.

reaction | equation | compartment | EC | gene rule | PMID
rxn00545_c: ATP:D-fructose-6-phosphate 1-phosphotransferase | ATP + D-fructose-6-phosphate ⇌ ADP + H+ + D-fructose-1,6-bisphosphate | cytosol | 2.7.1.11 | 1599__SBML_DOT*SBML_DOT__peg_._513 or 1599__SBML_DOT*SBML_DOT__peg_._655 | -
rxn00549_c: D-Fructose-1,6-bisphosphate 1-phosphohydrolase | H2O + D-fructose-1,6-bisphosphate → Phosphate + D-fructose-6-phosphate | cytosol | 3.1.3.11 | 1599__SBML_DOT*SBML_DOT__peg_._833 | -
rxn00786_c: D-fructose-1,6-bisphosphate D-glyceraldehyde-3-phosphate-lyase (glycerone-phosphate-forming) | D-fructose-1,6-bisphosphate ⇌ Glycerone-phosphate + Glyceraldehyde3-phosphate | cytosol | 4.1.2.13 | 1599__SBML_DOT*SBML_DOT__peg_._41 | -